One subsystem of Model Exported from COBRA Toolbox (emilpaulitz/PCM), a genome-scale metabolic model of an organism or community that the file does not name: 119 reactions and 8 genes.

- [FA0705] CoA 16:0 [Palmitoyl-CoA] [outerChloroplastEnvelopeMembrane] => [FA0705] CoA 16:0 [Palmitoyl-CoA] [cytosol]. ABC Acyl Transporter D family member 2, chloroplastic (EC 7.-.-.-), encoded by ATTul_0_1G49810.
- [FA0705] CoA 18:0 [Stearoyl-CoA] [outerChloroplastEnvelopeMembrane] => [FA0705] CoA 18:0 [Stearoyl-CoA] [cytosol]. ABC Acyl Transporter D family member 2, chloroplastic (EC 7.-.-.-), encoded by ATTul_0_1G49810.
- [FA0705] CoA 18:1(9Z) [Oleoyl-CoA] [outerChloroplastEnvelopeMembrane] => [FA0705] CoA 18:1(9Z) [Oleoyl-CoA] [cytosol]. ABC Acyl Transporter D family member 2, chloroplastic (EC 7.-.-.-), encoded by ATTul_0_1G49810.
- [FA0705] CoA 18:2(9Z,12Z) [Linoleoyl-CoA] [chloroplastMembrane] => [FA0705] CoA 18:2(9Z,12Z) [Linoleoyl-CoA] [cytosol]. fatty acid binding proteins (EC 7.-.-.-), encoded by ATTul_0_1G49810.
- [FA0705] CoA 18:3(9Z,12Z,15Z) [Linolenoyl-CoA] [chloroplastMembrane] => [FA0705] CoA 18:3(9Z,12Z,15Z) [Linolenoyl-CoA] [cytosol]. fatty acid binding proteins (EC 7.-.-.-), encoded by ATTul_0_1G49810.
- [FA0101] FA 16:0 [chloroplast] => [FA0101] FA 16:0 [outerChloroplastEnvelopeMembrane]. protein FATTY ACID EXPORT 1, chloroplastic, encoded by ATTul_0_3G52090.
- [FA0101] FA 18:0 [chloroplast] => [FA0101] FA 18:0 [outerChloroplastEnvelopeMembrane]. protein FATTY ACID EXPORT 1, chloroplastic, encoded by ATTul_0_3G52090.
- [FA0101] FA 18:1(9Z) [chloroplast] => [FA0101] FA 18:1(9Z) [outerChloroplastEnvelopeMembrane]. Protein FATTY ACID EXPORT 1, chloroplastic, encoded by ATTul_0_3G52090.
- Coenzyme A [cytosol] => Coenzyme A [chloroplast]. transport, Coenzyme-A, no gene assigned.
- Coenzyme A [chloroplast] => Coenzyme A [cytosol]. transport, Coenzyme-A (reversible), no gene assigned.
- Fumarate [chloroplast] => Fumarate [cytosol]. Fum exporter, no gene assigned.
- Orthophosphate [chloroplast] + beta-D-glucose 6-phosphate [cytosol] => Orthophosphate [cytosol] + beta-D-glucose 6-phosphate [chloroplast]. G6P exporter, no gene assigned.
- Homocysteine [chloroplast] => Homocysteine [cytosol]. H-Cys exporter, no gene assigned.
- Lysine [chloroplast] => Lysine [cytosol]. Lys exporter, no gene assigned.
- Nicotinamide adenine dinucleotide [cytosol] => Nicotinamide adenine dinucleotide [chloroplast]. NAD transporter, no gene assigned.
- Nicotinamide adenine dinucleotide [chloroplast] => Nicotinamide adenine dinucleotide [cytosol]. NAD transporter (reversible), no gene assigned.
- Nitrite [cytosol] => Nitrite [chloroplast]. NO2 transporter, no gene assigned.
- D-Ribose [cytosol] => D-Ribose [chloroplast]. Polyol transporter 5, no gene assigned.
- 5-Phosphoribosyl 1-pyrophosphate [chloroplast] => 5-Phosphoribosyl 1-pyrophosphate [cytosol]. PRPP exporter, no gene assigned.
- Phenylalanine [chloroplast] => Phenylalanine [cytosol]. Phe exporter, no gene assigned.
- Serine [chloroplast] => Serine [cytosol]. Ser exporter, no gene assigned.
- [GP1001] PA(16:0/18:2(9Z,12Z)), eukaryotic [outerChloroplastEnvelopeMembrane] => [GP1001] PA(16:0/18:2(9Z,12Z)), eukaryotic [chloroplastMembrane]. transport, PA, encoded by ATTul_0_1G28410 and ATTul_0_1G58380 and ATTul_0_3G29480 and At1g27695 and At3g06960.
- [GP1001] PA(18:2(9Z,12Z)/18:2(9Z,12Z)) [outerChloroplastEnvelopeMembrane] => [GP1001] PA(18:2(9Z,12Z)/18:2(9Z,12Z)) [chloroplastMembrane]. transport, PA, encoded by ATTul_0_1G28410 and ATTul_0_1G58380 and ATTul_0_3G29480 and At1g27695 and At3g06960.
- [GP1001] PA(18:1(9Z)_18:2(9Z,12Z)) [outerChloroplastEnvelopeMembrane] => [GP1001] PA(18:1(9Z)_18:2(9Z,12Z)) [chloroplastMembrane]. transport, PA, encoded by ATTul_0_1G28410 and ATTul_0_1G58380 and ATTul_0_3G29480 and At1g27695 and At3g06960.
- Ammonia [cytosol] => Ammonia [chloroplast]. Ammonia transporter, no gene assigned.
- 2-Oxoglutaramate [cytosol] => 2-Oxoglutaramate [chloroplast]. 2-Oxoglutaramate transporter, no gene assigned.
- 2-Oxosuccinamate [cytosol] => 2-Oxosuccinamate [chloroplast]. 2-Oxosuccinamate transporter, no gene assigned.
- 4-Aminobenzoate; p-ABA [chloroplast] => 4-Aminobenzoate; p-ABA [cytosol] + THF biosynthesis ex-/import constraint [chloroplast]. p-ABA transporter, precursor for THF production, no gene assigned.
- 5,6,7,8-Tetrahydrofolate [cytosol] + THF biosynthesis ex-/import constraint [chloroplast] => 5,6,7,8-Tetrahydrofolate [chloroplast]. Tr_THF, no gene assigned.
- 5,6,7,8-Tetrahydrofolate [chloroplast] => 5,6,7,8-Tetrahydrofolate [cytosol] + THF biosynthesis ex-/import constraint [chloroplast]. Tr_THF (reversible), no gene assigned.
- Riboflavin [chloroplast] => Riboflavin [cytosol]. riboflavin transporter, no gene assigned. Riboflavin produced in chloroplasts and metabolized in plastid, cytosol, mitochondrion according to Sandoval et al 2008 ( 10.1074/jbc.M803416200 )
- trans-Zeatin riboside [chloroplast] => trans-Zeatin riboside [cytosol]. trans-zeatin riboside transporter, precursor for zeatin/cytokininin production, no gene assigned.
- Xanthoxin [chloroplast] => Xanthoxin [cytosol]. Xanthoxin transporter, precursor for ABA production, no gene assigned.
- gamma-L-Glutamyl-L-cysteine [chloroplast] => gamma-L-Glutamyl-L-cysteine [cytosol]. t_CLT, no gene assigned.
- Maltose [chloroplast] => Maltose [cytosol]. t_MEX, no gene assigned.
- Orthophosphate [chloroplast] + D-Erythrose 4-phosphate [cytosol] => Orthophosphate [cytosol] + Erythrose 4-phosphate [chloroplast]. t_XPT_E4P, no gene assigned.
- Orthophosphate [chloroplast] + D-Ribulose 5-phosphate [cytosol] => Orthophosphate [cytosol] + Ribulose 5-phosphate [chloroplast]. t_XPT_R5P, no gene assigned.
- Orthophosphate [chloroplast] + D-Xylulose 5-phosphate [cytosol] => Orthophosphate [cytosol] + Xylulose 5-phosphate [chloroplast]. t_XPT_X5P, no gene assigned.
- Glucose [chloroplast] => Glucose [cytosol]. t_pGlcT, no gene assigned.
- Acetate [cytosol] => Acetate [chloroplast]. AC diffusion, no gene assigned.
- Acetate [chloroplast] => Acetate [cytosol]. AC diffusion (reversible), no gene assigned.
- Adenosine 5-monophosphate [chloroplast] => Adenosine 5-monophosphate [cytosol]. Brittle1 protein transporter, no gene assigned.
- Adenosine 5-monophosphate [cytosol] + Nicotinamide adenine dinucleotide [chloroplast] => Adenosine 5-monophosphate [chloroplast] + Nicotinamide adenine dinucleotide [cytosol]. NAD transporter (reversible), no gene assigned.
- Adenosine 5-monophosphate [chloroplast] + Nicotinamide adenine dinucleotide [cytosol] => Adenosine 5-monophosphate [cytosol] + Nicotinamide adenine dinucleotide [chloroplast]. NAD transporter, no gene assigned.
- Adenosine 5-diphosphate [chloroplast] => Adenosine 5-diphosphate [cytosol]. Brittle1 protein transporter, no gene assigned.
- Adenosine 5-diphosphate [cytosol] + Nicotinamide adenine dinucleotide [chloroplast] => Adenosine 5-diphosphate [chloroplast] + Nicotinamide adenine dinucleotide [cytosol]. NAD transporter (reversible), no gene assigned.
- Adenosine 5-diphosphate [chloroplast] + Nicotinamide adenine dinucleotide [cytosol] => Adenosine 5-diphosphate [cytosol] + Nicotinamide adenine dinucleotide [chloroplast]. NAD transporter, no gene assigned.
- Adenosine 5-triphosphate [chloroplast] + Adenosine 5-diphosphate [cytosol] => Adenosine 5-triphosphate [cytosol] + Adenosine 5-diphosphate [chloroplast]. t_NTT (reversible), no gene assigned.
- Adenosine 5-triphosphate [cytosol] + Adenosine 5-diphosphate [chloroplast] + Orthophosphate [chloroplast] => Adenosine 5-triphosphate [chloroplast] + Adenosine 5-diphosphate [cytosol] + Orthophosphate [cytosol]. Nucleotide transporter, no gene assigned.
- Adenosine 5-triphosphate [chloroplast] => Adenosine 5-triphosphate [cytosol]. Brittle1 protein transporter, no gene assigned.
- 3 H2O, water [cytosol] + 3 Adenosine 5-triphosphate [cytosol] => 3 Adenosine 5-diphosphate [cytosol] + 2 Orthophosphate [cytosol] + Orthophosphate [chloroplast] + 3 H+, proton [chloroplast]. Import Pi, no gene assigned.
- H+, proton [chloroplast] => H+, proton [cytosol]. transport, PC (reversible), no gene assigned.
- H+, proton [cytosol] => H+, proton [chloroplast]. transport, PC, no gene assigned.
- Pyruvate [chloroplast] + H+, proton [chloroplast] => Pyruvate [cytosol] + H+, proton [cytosol]. Tr_Pyr_H_hc (reversible), no gene assigned.
- Pyruvate [cytosol] + H+, proton [cytosol] => Pyruvate [chloroplast] + H+, proton [chloroplast]. Tr_Pyr_H_hc, no gene assigned.
- Pyruvate [chloroplast] + Malate [cytosol] => Pyruvate [cytosol] + Malate [chloroplast]. Tr_Pyr_Mal_hc, no gene assigned.
- Pyruvate [cytosol] + Malate [chloroplast] => Pyruvate [chloroplast] + Malate [cytosol]. Tr_Pyr_Mal_hc (reversible), no gene assigned.
- Glutamate [chloroplast] + Malate [cytosol] => Glutamate [cytosol] + Malate [chloroplast]. t_DiT2, no gene assigned.
- Glutamate [cytosol] => Glutamate [chloroplast]. Glu importer, no gene assigned.
- alpha-Ketoglutarate, 2-Oxoglutarate [cytosol] + Malate [chloroplast] => alpha-Ketoglutarate, 2-Oxoglutarate [chloroplast] + Malate [cytosol]. t_DiT1, no gene assigned.
- Oxaloacetate [cytosol] + Malate [chloroplast] => Oxaloacetate [chloroplast] + Malate [cytosol]. t_DiT1b, no gene assigned.
- H+, proton [cytosol] + Uracil [cytosol] => H+, proton [chloroplast] + Uracil [chloroplast]. transport, Uracil, encoded by ATTul_0_5G12390.
- Adenosine 5-triphosphate [cytosol] + Adenosine 5-diphosphate [chloroplast] => Adenosine 5-triphosphate [chloroplast] + Adenosine 5-diphosphate [cytosol]. t_NTT, no gene assigned.
- Cytidine 5-monophosphate [chloroplast] => Cytidine 5-monophosphate [cytosol]. transport, CMP, no gene assigned.
- Cytidine 5-monophosphate [cytosol] => Cytidine 5-monophosphate [chloroplast]. transport, CMP (reversible), no gene assigned.
- CO2, carbon dioxide [cytosol] => CO2, carbon dioxide [chloroplast]. CO2 diffusion, no gene assigned.
- CO2, carbon dioxide [chloroplast] => CO2, carbon dioxide [cytosol]. CO2 diffusion (reversible), no gene assigned.
- Cytidine triphosphate [cytosol] => Cytidine triphosphate [chloroplast]. transport, CTP, no gene assigned.
- Cytidine triphosphate [chloroplast] => Cytidine triphosphate [cytosol]. transport, CTP (reversible), no gene assigned.
- N-Carbamoyl-L-aspartate [chloroplast] => N-Carbamoyl-L-aspartate [cytosol]. transport, CAs, no gene assigned.
- N-Carbamoyl-L-aspartate [cytosol] => N-Carbamoyl-L-aspartate [chloroplast]. transport, CAs (reversible), no gene assigned.
- (R)-N6-dihydrolipoyl-L-lysyl-(protein) [cytosol] => (R)-N6-dihydrolipoyl-L-lysyl-(protein) [chloroplast]. transport, dAD, no gene assigned.
- (R)-N6-dihydrolipoyl-L-lysyl-(protein) [chloroplast] => (R)-N6-dihydrolipoyl-L-lysyl-(protein) [cytosol]. transport, dAD (reversible), no gene assigned.
- Guanosine diphosphate [cytosol] => Guanosine diphosphate [chloroplast]. transport, GDP, no gene assigned.
- Guanosine diphosphate [chloroplast] => Guanosine diphosphate [cytosol]. transport, GDP (reversible), no gene assigned.
- [GP0101] PC(16:0/18:2(9Z,12Z)) [cytosol] => [GP0101] PC(16:0/18:2(9Z,12Z)) [outerChloroplastEnvelopeMembrane]. transport, PC, no gene assigned.
- [GP0101] PC(16:0/18:2(9Z,12Z)) [outerChloroplastEnvelopeMembrane] => [GP0101] PC(16:0/18:2(9Z,12Z)) [cytosol]. transport, PC (reversible), no gene assigned.
- [GP0101] PC(18:1(9Z)_18:2(9Z,12Z)) [cytosol] => [GP0101] PC(18:1(9Z)_18:2(9Z,12Z)) [outerChloroplastEnvelopeMembrane]. transport, PC, no gene assigned.
- [GP0101] PC(18:1(9Z)_18:2(9Z,12Z)) [outerChloroplastEnvelopeMembrane] => [GP0101] PC(18:1(9Z)_18:2(9Z,12Z)) [cytosol]. transport, PC (reversible), no gene assigned.
- [GP0101] PC(18:2(9Z,12Z)/18:2(9Z,12Z)) [cytosol] => [GP0101] PC(18:2(9Z,12Z)/18:2(9Z,12Z)) [outerChloroplastEnvelopeMembrane]. transport, PC, no gene assigned.
- [GP0101] PC(18:2(9Z,12Z)/18:2(9Z,12Z)) [outerChloroplastEnvelopeMembrane] => [GP0101] PC(18:2(9Z,12Z)/18:2(9Z,12Z)) [cytosol]. transport, PC (reversible), no gene assigned.
- Guanosine triphosphate [cytosol] => Guanosine triphosphate [chloroplast]. transport, GTP, no gene assigned.
- Guanosine triphosphate [chloroplast] => Guanosine triphosphate [cytosol]. transport, GTP (reversible), no gene assigned.
- H2O, water [cytosol] => H2O, water [chloroplast]. H2O diffusion, no gene assigned.
- H2O, water [chloroplast] => H2O, water [cytosol]. H2O diffusion (reversible), no gene assigned.
- Hydrosulfide [cytosol] => Hydrosulfide [chloroplast]. H2S diffusion, no gene assigned.
- Hydrosulfide [chloroplast] => Hydrosulfide [cytosol]. H2S diffusion (reversible), no gene assigned.
- 3-Methyl-2-oxobutanoate [chloroplast] => 3-Methyl-2-oxobutanoate [cytosol]. transport, MOB, no gene assigned.
- 3-Methyl-2-oxobutanoate [cytosol] => 3-Methyl-2-oxobutanoate [chloroplast]. transport, MOB (reversible), no gene assigned.
- Nicotinic acid ribonucleotide [chloroplast] => Nicotinic acid ribonucleotide [cytosol]. transport, NAR, no gene assigned.
- Nicotinic acid ribonucleotide [cytosol] => Nicotinic acid ribonucleotide [chloroplast]. transport, NAR (reversible), no gene assigned.
- O2, oxygen [cytosol] => O2, oxygen [chloroplast]. O2 diffusion, no gene assigned.
- O2, oxygen [chloroplast] => O2, oxygen [cytosol]. O2 diffusion (reversible), no gene assigned.
- [FA0201] FA 18:4;O [(15Z)-12-Oxophyto-10,15-dienoate] [chloroplastMembrane] => [FA0201] FA 18:4;O [(15Z)-12-Oxophyto-10,15-dienoate] [cytosol]. transport, OPDA, no gene assigned.
- [FA0201] FA 18:4;O [(15Z)-12-Oxophyto-10,15-dienoate] [cytosol] => [FA0201] FA 18:4;O [(15Z)-12-Oxophyto-10,15-dienoate] [chloroplastMembrane]. transport, OPDA (reversible), no gene assigned.
- Shikimate [chloroplast] => Shikimate [cytosol]. transport, SA, no gene assigned.
- Shikimate [cytosol] => Shikimate [chloroplast]. transport, SA (reversible), no gene assigned.
- Sulfate [cytosol] => Sulfate [chloroplast]. SO4 diffusion, no gene assigned.
- Sulfate [chloroplast] => Sulfate [cytosol]. SO4 diffusion (reversible), no gene assigned.
- Orthophosphate [cytosol] + 3-Phosphoglycerate [chloroplast] => Orthophosphate [chloroplast] + 3-Phosphoglycerate [cytosol]. TP/Pi translocator, no gene assigned.
- Orthophosphate [chloroplast] + 3-Phosphoglycerate [cytosol] => Orthophosphate [cytosol] + 3-Phosphoglycerate [chloroplast]. TP/Pi translocator (reversible), no gene assigned.
- Orthophosphate [cytosol] + glycerone phosphate [chloroplast] + 3-Phosphoglycerate [cytosol] => Orthophosphate [chloroplast] + Dihydroxyacetone phosphate [cytosol] + 3-Phosphoglycerate [chloroplast]. t TPT DAP, no gene assigned.
- Orthophosphate [chloroplast] + Dihydroxyacetone phosphate [cytosol] => Orthophosphate [cytosol] + glycerone phosphate [chloroplast]. TP/Pi translocator (reversible), no gene assigned.
- Orthophosphate [cytosol] + glycerone phosphate [chloroplast] => Orthophosphate [chloroplast] + Dihydroxyacetone phosphate [cytosol]. TP/Pi translocator, no gene assigned.
- Orthophosphate [cytosol] + Glyceraldehyde 3-phosphate [chloroplast] + 3-Phosphoglycerate [cytosol] => Orthophosphate [chloroplast] + Glyceraldehyde 3-phosphate [cytosol] + 3-Phosphoglycerate [chloroplast]. t TPT G3P, no gene assigned.
- Orthophosphate [chloroplast] + Glyceraldehyde 3-phosphate [cytosol] => Orthophosphate [cytosol] + Glyceraldehyde 3-phosphate [chloroplast]. TP/Pi translocator (reversible), no gene assigned.
- Orthophosphate [cytosol] + Glyceraldehyde 3-phosphate [chloroplast] => Orthophosphate [chloroplast] + Glyceraldehyde 3-phosphate [cytosol]. TP/Pi translocator, no gene assigned.
- Adenosylhomocysteine [cytosol] + S-Adenosylmethionine [chloroplast] => Adenosylhomocysteine [chloroplast] + S-Adenosylmethionine [cytosol]. adomet / adohcy exchange, no gene assigned. see doi.org/10.1104/pp.106.086975 , doi.org/10.3389/fpls.2021.643403
- Adenosylhomocysteine [chloroplast] + S-Adenosylmethionine [cytosol] => Adenosylhomocysteine [cytosol] + S-Adenosylmethionine [chloroplast]. adomet / adohcy exchange (reversible), no gene assigned. see doi.org/10.1104/pp.106.086975 , doi.org/10.3389/fpls.2021.643403
- 3-beta-D-Galactosyl-sn-glycerol [chloroplast] => 3-beta-D-Galactosyl-sn-glycerol [cytosol]. transport, beta-GG, no gene assigned.
- 3-beta-D-Galactosyl-sn-glycerol [cytosol] => 3-beta-D-Galactosyl-sn-glycerol [chloroplast]. transport, beta-GG (reversible), no gene assigned.
- tRNA(Glu) [cytosol] => tRNA(Glu) [chloroplast]. transport, tRNA, no gene assigned.
- tRNA(Glu) [chloroplast] => tRNA(Glu) [cytosol]. transport, tRNA (reversible), no gene assigned.
- Glycolate [chloroplast] => Glycolate [cytosol] + photorespiration exchange constraint [chloroplast]. glycolate transporter, no gene assigned.
- Glycolate [cytosol] + photorespiration exchange constraint [chloroplast] => Glycolate [chloroplast]. glycolate transporter (reversible), no gene assigned.
- D-glycerate [cytosol] + photorespiration exchange constraint [chloroplast] => Glycerate [chloroplast]. glycerate transporter (reversible), no gene assigned.
- Glycerate [chloroplast] => D-glycerate [cytosol] + photorespiration exchange constraint [chloroplast]. glycerate transporter, no gene assigned.
- Orthophosphate [chloroplast] + Phosphoenolpyruvate [cytosol] => Orthophosphate [cytosol] + Phosphoenolpyruvate [chloroplast]. t_PPT, no gene assigned.
- Orthophosphate [cytosol] + Phosphoenolpyruvate [chloroplast] => Orthophosphate [chloroplast] + Phosphoenolpyruvate [cytosol]. t_PPT (reversible), no gene assigned.

Genes: ATTul_0_1G49810, ATTul_0_3G52090, ATTul_0_1G28410, ATTul_0_1G58380, ATTul_0_3G29480, At1g27695, At3g06960, ATTul_0_5G12390

Subsystem: transport